Fatty acid synthesis in Staphylococcus aureus subsp aureus CBD 635
Subsystem of AGORA2 Staphylococcus aureus subsp aureus CBD 635, a genome-scale metabolic model of Staphylococcus aureus subsp aureus CBD 635, version 2.01. It holds 124 reactions and 11 genes.

- 2-methylpropionyl-ACP,isobutyryl-ACP + H+ + Malonyl-[acyl-carrier protein] -> 4-methyl-3-oxo-pentanoyl-ACP + acyl carrier protein + CO2 in the cytosol. 2-methylpropionyl-ACPmalonyl-[acyl-carrier-protein] C-acyltransferase (decarboxylating) (EC 2.3.1.41), encoded by L230_RS18195 and L230_RS18190.
- 4-methyl-3-oxo-pentanoyl-ACP + H+ + NADPH <-> 4-methyl-3-hydroxy-pentanoyl-ACP + NADP+ in the cytosol. 4-methyl-3-oxo-pentanoyl-ACPNADP+ oxidoreductase (EC 1.1.1.100), encoded by L230_RS20090.
- 3-methylbutanoyl-ACP,isovaleryl-ACP + H+ + Malonyl-[acyl-carrier protein] -> 5-methyl-3-oxo-hexanoyl-ACP + acyl carrier protein + CO2 in the cytosol. 3-methylbutanoyl-ACPmalonyl-[acyl-carrier-protein] C-acyltransferase (decarboxylating) (EC 2.3.1.41), encoded by L230_RS18195 and L230_RS18190.
- 5-methyl-3-oxo-hexanoyl-ACP + H+ + NADPH <-> 5-methyl-3-hydroxy-hexanoyl-ACP + NADP+ in the cytosol. 5-methyl-3-oxo-hexanoyl-ACPNADP+ oxidoreductase (EC 1.1.1.100), encoded by L230_RS20090.
- 5-methyl-3-hydroxy-hexanoyl-ACP -> 5-methyl-trans-hex-2-enoyl-ACP + H2O in the cytosol. 5-methyl-3-hydroxy-hexanoyl-ACP hydro-lyase (EC 4.2.1.59), no gene assigned.
- 5-methyl-trans-hex-2-enoyl-ACP + H+ + NADH -> 5-methyl-hexanoyl-ACP + NAD+ in the cytosol. 5-methyl-trans-hex-2-enoyl-ACPNAD+ oxidoreductase (A-specific) (EC 1.3.1.9), encoded by L230_RS18060.
- 5-methyl-hexanoyl-ACP + H+ + Malonyl-[acyl-carrier protein] -> 7-methyl-3-oxo-octanoyl-ACP + acyl carrier protein + CO2 in the cytosol. 5-methyl-hexanoyl-ACPmalonyl-[acyl-carrier-protein] C-acyltransferase (decarboxylating) (EC 2.3.1.41), encoded by L230_RS18195 and L230_RS18190.
- 7-methyl-3-oxo-octanoyl-ACP + H+ + NADPH <-> 7-methyl-3-hydroxy-octanoyl-ACP + NADP+ in the cytosol. 7-methyl-3-oxo-octanoyl-ACPNADP+ oxidoreductase (EC 1.1.1.100), encoded by L230_RS20090.
- 7-methyl-3-hydroxy-octanoyl-ACP -> 7-methyl-trans-oct-2-enoyl-ACP + H2O in the cytosol. 7-methyl-3-hydroxy-octanoyl-ACP hydro-lyase (EC 4.2.1.59), no gene assigned.
- 7-methyl-trans-oct-2-enoyl-ACP + H+ + NADH -> 7-methyl-octanoyl-ACP + NAD+ in the cytosol. 7-methyl-trans-oct-2-enoyl-ACPNAD+ oxidoreductase (A-specific) (EC 1.3.1.9), encoded by L230_RS18060.
- 7-methyl-octanoyl-ACP + H+ + Malonyl-[acyl-carrier protein] -> 9-methyl-3-oxo-decanoyl-ACP + acyl carrier protein + CO2 in the cytosol. 7-methyl-octanoyl-ACPmalonyl-[acyl-carrier-protein] C-acyltransferase (decarboxylating) (EC 2.3.1.41), encoded by L230_RS18195 and L230_RS18190.
- 9-methyl-3-oxo-decanoyl-ACP + H+ + NADPH <-> 9-methyl-3-hydroxy-decanoyl-ACP + NADP+ in the cytosol. 9-methyl-3-oxo-decanoyl-ACPNADP+ oxidoreductase (EC 1.1.1.100), encoded by L230_RS20090.
- 9-methyl-3-hydroxy-decanoyl-ACP -> 9-methyl-trans-dec-2-enoyl-ACP + H2O in the cytosol. 9-methyl-3-hydroxy-decanoyl-ACP hydro-lyase (EC 4.2.1.59), no gene assigned.
- 9-methyl-trans-dec-2-enoyl-ACP + H+ + NADH -> 9-methyl-decanoyl-ACP + NAD+ in the cytosol. 9-methyl-trans-dec-2-enoyl-ACPNAD+ oxidoreductase (A-specific) (EC 1.3.1.9), encoded by L230_RS18060.
- 9-methyl-decanoyl-ACP + H+ + Malonyl-[acyl-carrier protein] -> 11-methyl-3-oxo-dodecanoyl-ACP + acyl carrier protein + CO2 in the cytosol. 9-methyl-decanoyl-ACPmalonyl-[acyl-carrier-protein] C-acyltransferase (decarboxylating) (EC 2.3.1.41), encoded by L230_RS18195 and L230_RS18190.
- 11-methyl-3-oxo-dodecanoyl-ACP + H+ + NADPH <-> 11-methyl-3-hydroxy-dodecanoyl-ACP + NADP+ in the cytosol. 11-methyl-3-oxo-dodecanoyl-ACPNADP+ oxidoreductase (EC 1.1.1.100), encoded by L230_RS20090.
- 11-methyl-3-hydroxy-dodecanoyl-ACP -> 11-methyl-trans-dodec-2-enoyl-ACP + H2O in the cytosol. 11-methyl-3-hydroxy-dodecanoyl-ACP hydro-lyase (EC 4.2.1.59), no gene assigned.
- 11-methyl-trans-dodec-2-enoyl-ACP + H+ + NADH -> 11-methyl-dodecanoyl-ACP + NAD+ in the cytosol. 11-methyl-trans-dodec-2-enoyl-ACPNAD+ oxidoreductase (A-specific) (EC 1.3.1.9), encoded by L230_RS18060.
- 11-methyl-dodecanoyl-ACP + H+ + Malonyl-[acyl-carrier protein] -> 13-methyl-3-oxo-tetra-decanoyl-ACP + acyl carrier protein + CO2 in the cytosol. 11-methyl-dodecanoyl-ACPmalonyl-[acyl-carrier-protein] C-acyltransferase (decarboxylating) (EC 2.3.1.41), encoded by L230_RS18190 and L230_RS18195.
- 13-methyl-3-oxo-tetra-decanoyl-ACP + H+ + NADPH <-> 13-methyl-3-hydroxy-tetra-decanoyl-ACP + NADP+ in the cytosol. 13-methyl-3-oxo-tetra-decanoyl-ACPNADP+ oxidoreductase (EC 1.1.1.100), encoded by L230_RS20090.
- 13-methyl-3-hydroxy-tetra-decanoyl-ACP -> 13-methyl-trans-tetra-dec-2-enoyl-ACP + H2O in the cytosol. 13-methyl-3-hydroxy-tetra-decanoyl-ACP hydro-lyase (EC 4.2.1.59), no gene assigned.
- 13-methyl-trans-tetra-dec-2-enoyl-ACP + H+ + NADH -> 13-methyl-tetra-decanoyl-ACP + NAD+ in the cytosol. 13-methyl-trans-tetra-dec-2-enoyl-ACPNAD+ oxidoreductase (A-specific) (EC 1.3.1.9), encoded by L230_RS18060.
- 13-methyl-tetra-decanoyl-ACP + H+ + Malonyl-[acyl-carrier protein] -> 15-methyl-3-oxo-hexa-decanoyl-ACP + acyl carrier protein + CO2 in the cytosol. 13-methyl-tetra-decanoyl-ACPmalonyl-[acyl-carrier-protein] C-acyltransferase (decarboxylating) (EC 2.3.1.41), encoded by L230_RS18195 and L230_RS18190.
- 15-methyl-3-oxo-hexa-decanoyl-ACP + H+ + NADPH <-> 15-methyl-3-hydroxy-hexa-decanoyl-ACP + NADP+ in the cytosol. 15-methyl-3-oxo-hexa-decanoyl-ACPNADP+ oxidoreductase (EC 1.1.1.100), encoded by L230_RS20090.
- 15-methyl-3-hydroxy-hexa-decanoyl-ACP -> 15-methyl-trans-hexa-dec-2-enoyl-ACP + H2O in the cytosol. 15-methyl-3-hydroxy-hexa-decanoyl-ACP hydro-lyase (EC 4.2.1.59), no gene assigned.
- 15-methyl-trans-hexa-dec-2-enoyl-ACP + H+ + NADH -> 15-methyl-hexa-decanoyl-ACP + NAD+ in the cytosol. 15-methyl-trans-hexa-dec-2-enoyl-ACPNAD+ oxidoreductase (A-specific) (EC 1.3.1.9), encoded by L230_RS18060.
- 2-methylbutanoyl-ACP,2-methylbutyryl-ACP + H+ + Malonyl-[acyl-carrier protein] -> 4-methyl-3-oxo-hexanoyl-ACP + acyl carrier protein + CO2 in the cytosol. 4-methyl-3-oxo-hexanoyl-ACPmalonyl-[acyl-carrier-protein] C-acyltransferase (decarboxylating) (EC 2.3.1.41), encoded by L230_RS18190 and L230_RS18195.
- 4-methyl-3-oxo-hexanoyl-ACP + H+ + NADPH <-> 4-methyl-3-hydroxy-hexanoyl-ACP + NADP+ in the cytosol. 4-methyl-3-oxo-hexanoyl-ACPNADP+ oxidoreductase (EC 1.1.1.100), encoded by L230_RS20090.
- 4-methyl-3-hydroxy-hexanoyl-ACP -> 4-methyl-trans-hex-2-enoyl-ACP + H2O in the cytosol. 4-methyl-3-hydroxy-hexanoyl-ACP hydro-lyase (EC 4.2.1.59), no gene assigned.
- 4-methyl-trans-hex-2-enoyl-ACP + H+ + NADH -> 4-methyl-hexanoyl-ACP + NAD+ in the cytosol. 4-methyl-trans-hex-2-enoyl-ACPNAD+ oxidoreductase (A-specific) (EC 1.3.1.9), encoded by L230_RS18060.
- 4-methyl-hexanoyl-ACP + H+ + Malonyl-[acyl-carrier protein] -> 6-methyl-3-oxo-octanoyl-ACP + acyl carrier protein + CO2 in the cytosol. 4-methyl-hexanoyl-ACPmalonyl-[acyl-carrier-protein] C-acyltransferase (decarboxylating) (EC 2.3.1.41), encoded by L230_RS18195 and L230_RS18190.
- 6-methyl-3-oxo-octanoyl-ACP + H+ + NADPH <-> 6-methyl-3-hydroxy-octanoyl-ACP + NADP+ in the cytosol. 6-methyl-3-oxo-octanoyl-ACPNADP+ oxidoreductase (EC 1.1.1.100), encoded by L230_RS20090.
- 6-methyl-3-hydroxy-octanoyl-ACP -> 6-methyl-trans-oct-2-enoyl-ACP + H2O in the cytosol. 6-methyl-3-hydroxy-octanoyl-ACP hydro-lyase (EC 4.2.1.59), no gene assigned.
- 6-methyl-trans-oct-2-enoyl-ACP + H+ + NADH -> 6-methyl-octanoyl-ACP + NAD+ in the cytosol. 6-methyl-trans-oct-2-enoyl-ACPNAD+ oxidoreductase (A-specific) (EC 1.3.1.9), encoded by L230_RS18060.
- 6-methyl-octanoyl-ACP + H+ + Malonyl-[acyl-carrier protein] -> 8-methyl-3-oxo-decanoyl-ACP + acyl carrier protein + CO2 in the cytosol. 6-methyl-octanoyl-ACPmalonyl-[acyl-carrier-protein] C-acyltransferase (decarboxylating) (EC 2.3.1.41), encoded by L230_RS18190 and L230_RS18195.
- 8-methyl-3-oxo-decanoyl-ACP + H+ + NADPH <-> 8-methyl-3-hydroxy-decanoyl-ACP + NADP+ in the cytosol. 8-methyl-3-oxo-decanoyl-ACPNADP+ oxidoreductase (EC 1.1.1.100), encoded by L230_RS20090.
- 8-methyl-3-hydroxy-decanoyl-ACP -> 8-methyl-trans-dec-2-enoyl-ACP + H2O in the cytosol. 8-methyl-3-hydroxy-decanoyl-ACP hydro-lyase (EC 4.2.1.59), no gene assigned.
- 8-methyl-trans-dec-2-enoyl-ACP + H+ + NADH -> 8-methyl-decanoyl-ACP + NAD+ in the cytosol. 8-methyl-trans-dec-2-enoyl-ACPNAD+ oxidoreductase (A-specific) (EC 1.3.1.9), encoded by L230_RS18060.
- 8-methyl-decanoyl-ACP + H+ + Malonyl-[acyl-carrier protein] -> 10-methyl-3-oxo-dodecanoyl-ACP + acyl carrier protein + CO2 in the cytosol. 8-methyl-decanoyl-ACPmalonyl-[acyl-carrier-protein] C-acyltransferase (decarboxylating) (EC 2.3.1.41), encoded by L230_RS18195 and L230_RS18190.
- 10-methyl-3-oxo-dodecanoyl-ACP + H+ + NADPH <-> 10-methyl-3-hydroxy-dodecanoyl-ACP + NADP+ in the cytosol. 10-methyl-3-oxo-dodecanoyl-ACPNADP+ oxidoreductase (EC 1.1.1.100), encoded by L230_RS20090.
- 10-methyl-3-hydroxy-dodecanoyl-ACP -> 10-methyl-trans-dodec-2-enoyl-ACP + H2O in the cytosol. 10-methyl-3-hydroxy-dodecanoyl-ACP hydro-lyase (EC 4.2.1.59), no gene assigned.
- 10-methyl-trans-dodec-2-enoyl-ACP + H+ + NADH -> 10-methyl-dodecanoyl-ACP + NAD+ in the cytosol. 10-methyl-trans-dodec-2-enoyl-ACPNAD+ oxidoreductase (A-specific) (EC 1.3.1.9), encoded by L230_RS18060.
- 10-methyl-dodecanoyl-ACP + H+ + Malonyl-[acyl-carrier protein] -> 12-methyl-3-oxo-tetra-decanoyl-ACP + acyl carrier protein + CO2 in the cytosol. 10-methyl-dodecanoyl-ACPmalonyl-[acyl-carrier-protein] C-acyltransferase (decarboxylating) (EC 2.3.1.41), encoded by L230_RS18190 and L230_RS18195.
- 12-methyl-3-oxo-tetra-decanoyl-ACP + H+ + NADPH <-> 12-methyl-3-hydroxy-tetra-decanoyl-ACP + NADP+ in the cytosol. 12-methyl-3-oxo-tetra-decanoyl-ACPNADP+ oxidoreductase (EC 1.1.1.100), encoded by L230_RS20090.
- 12-methyl-3-hydroxy-tetra-decanoyl-ACP -> 12-methyl-trans-tetra-dec-2-enoyl-ACP + H2O in the cytosol. 12-methyl-3-hydroxy-tetra-decanoyl-ACP hydro-lyase (EC 4.2.1.59), no gene assigned.
- 12-methyl-trans-tetra-dec-2-enoyl-ACP + H+ + NADH -> 12-methyl-tetra-decanoyl-ACP + NAD+ in the cytosol. 12-methyl-trans-tetra-dec-2-enoyl-ACPNAD+ oxidoreductase (A-specific) (EC 1.3.1.9), encoded by L230_RS18060.
- 12-methyl-tetra-decanoyl-ACP + H+ + Malonyl-[acyl-carrier protein] -> 14-methyl-3-oxo-hexa-decanoyl-ACP + acyl carrier protein + CO2 in the cytosol. 12-methyl-tetra-decanoyl-ACPmalonyl-[acyl-carrier-protein] C-acyltransferase (decarboxylating) (EC 2.3.1.41), encoded by L230_RS18195 and L230_RS18190.
- 14-methyl-3-oxo-hexa-decanoyl-ACP + H+ + NADPH <-> 14-methyl-3-hydroxy-hexa-decanoyl-ACP + NADP+ in the cytosol. 14-methyl-3-oxo-hexa-decanoyl-ACPNADP+ oxidoreductase (EC 1.1.1.100), encoded by L230_RS20090.
- 14-methyl-3-hydroxy-hexa-decanoyl-ACP -> 14-methyl-trans-hexa-dec-2-enoyl-ACP + H2O in the cytosol. 14-methyl-3-hydroxy-hexa-decanoyl-ACP hydro-lyase (EC 4.2.1.59), no gene assigned.
- 14-methyl-trans-hexa-dec-2-enoyl-ACP + H+ + NADH -> 14-methyl-hexa-decanoyl-ACP + NAD+ in the cytosol. 14-methyl-trans-hexa-dec-2-enoyl-ACPNAD+ oxidoreductase (A-specific) (EC 1.3.1.9), encoded by L230_RS18060.
- H+ + NADH + trans-Oct-2-enoyl-CoA -> NAD+ + Octanoyl-CoA (n-C8:0CoA) in the cytosol. acyl-CoA dehydrogenase (octanoyl-CoA), reversed (EC 1.3.8.7, 1.3.8.8), encoded by L230_RS16435 or L230_RS22115.
- trans-Dec-2-enoyl-CoA + H+ + NADH -> Decanoyl-CoA (n-C10:0CoA) + NAD+ in the cytosol. acyl-CoA dehydrogenase (decanoyl-CoA), reversed (EC 1.3.8.7, 1.3.8.8), encoded by L230_RS22115 or L230_RS16435.
- trans-Dodec-2-enoyl-CoA + H+ + NADH -> Dodecanoyl-CoA (n-C12:0CoA) + NAD+ in the cytosol. acyl-CoA dehydrogenase (dodecanoyl-CoA), reversed (EC 1.3.8.7, 1.3.8.8), encoded by L230_RS16435 or L230_RS22115.
- H+ + NADH + trans-Tetradec-2-enoyl-CoA -> NAD+ + Tetradecanoyl-CoA (n-C14:0CoA) in the cytosol. acyl-CoA dehydrogenase (tetradecanoyl-CoA), reversed (EC 1.3.8.7, 1.3.8.8), encoded by L230_RS16435 or L230_RS22115.
- H+ + trans-Hexadec-2-enoyl-CoA + NADH -> NAD+ + Palmitoyl-CoA (n-C16:0CoA) in the cytosol. acyl-CoA dehydrogenase (hexadecanoyl-CoA), irreversible (EC 1.3.8.7, 1.3.8.8), encoded by L230_RS16435 or L230_RS22115.
- 10-methyl-trans-undec-2-enoyl-ACP + H+ + NADH -> 10-methyl-undecanoyl-ACP + NAD+ in the cytosol. 10-methyl-trans-undec-2-enoyl-ACPNAD+ oxidoreductase (A-specific) (EC 1.3.1.9), encoded by L230_RS18060.
- 10-methyl-undecanoyl-ACP + H+ + Malonyl-[acyl-carrier protein] -> 12-methyl-3-oxo-tridecanoyl-ACP + acyl carrier protein + CO2 in the cytosol. 10-methyl-undecanoyl-ACPmalonyl-[acyl-carrier-protein] C-acyltransferase (decarboxylating) (EC 2.3.1.41), encoded by L230_RS18190 and L230_RS18195.
- 12-methyl-3-oxo-tridecanoyl-ACP + H+ + NADPH <-> 12-methyl-3-hydroxy-tridecanoyl-ACP + NADP+ in the cytosol. 12-methyl-3-oxo-tridecanoyl-ACPNADP+ oxidoreductase (EC 1.1.1.100), encoded by L230_RS20090.
- 12-methyl-trans-tridec-2-enoyl-ACP + H+ + NADH -> 12-methyl-tridecanoyl-ACP + NAD+ in the cytosol. 12-methyl-trans-tridec-2-enoyl-ACPNAD+ oxidoreductase (A-specific) (EC 1.3.1.9), encoded by L230_RS18060.
- 12-methyl-tridecanoyl-ACP + H+ + Malonyl-[acyl-carrier protein] -> 14-methyl-3-oxo-pentadecanoyl-ACP + acyl carrier protein + CO2 in the cytosol. 12-methyl-tridecanoyl-ACPmalonyl-[acyl-carrier-protein] C-acyltransferase (decarboxylating) (EC 2.3.1.41), encoded by L230_RS18195 and L230_RS18190.
- 14-methyl-3-oxo-pentadecanoyl-ACP + H+ + NADPH <-> 14-methyl-3-hydroxy-pentadecanoyl-ACP + NADP+ in the cytosol. 14-methyl-3-oxo-pentadecanoyl-ACPNADP+ oxidoreductase (EC 1.1.1.100), encoded by L230_RS20090.
- 14-methyl-trans-pentadec-2-enoyl-ACP + H+ + NADH -> 14-methyl-pentadecanoyl-ACP + NAD+ in the cytosol. 14-methyl-trans-pentadec-2-enoyl-ACPNAD+ oxidoreductase (A-specific) (EC 1.3.1.9), encoded by L230_RS18060.
- 4-methyl-trans-pent-2-enoyl-ACP + H+ + NADH -> 4-methyl-pentanoyl-ACP + NAD+ in the cytosol. 4-methyl-trans-pent-2-enoyl-ACPNAD+ oxidoreductase (A-specific) (EC 1.3.1.9), encoded by L230_RS18060.
- 4-methyl-pentanoyl-ACP + H+ + Malonyl-[acyl-carrier protein] -> 6-methyl-3-oxo-heptanoyl-ACP + acyl carrier protein + CO2 in the cytosol. 4-methyl-pentanoyl-ACPmalonyl-[acyl-carrier-protein] C-acyltransferase (decarboxylating) (EC 2.3.1.41), encoded by L230_RS18190 and L230_RS18195.
- 6-methyl-3-oxo-heptanoyl-ACP + H+ + NADPH <-> 6-methyl-3-hydroxy-heptanoyl-ACP + NADP+ in the cytosol. 6-methyl-3-oxo-heptanoyl-ACPNADP+ oxidoreductase (EC 1.1.1.100), encoded by L230_RS20090.
- 6-methyl-trans-hept-2-enoyl-ACP + H+ + NADH -> 6-methyl-heptanoyl-ACP + NAD+ in the cytosol. 6-methyl-trans-hept-2-enoyl-ACPNAD+ oxidoreductase (A-specific) (EC 1.3.1.9), encoded by L230_RS18060.
- 6-methyl-heptanoyl-ACP + H+ + Malonyl-[acyl-carrier protein] -> 8-methyl-3-oxo-nonanoyl-ACP + acyl carrier protein + CO2 in the cytosol. 6-methyl-heptanoyl-ACPmalonyl-[acyl-carrier-protein] C-acyltransferase (decarboxylating) (EC 2.3.1.41), encoded by L230_RS18195 and L230_RS18190.
- 8-methyl-3-oxo-nonanoyl-ACP + H+ + NADPH <-> 8-methyl-3-hydroxy-nonanoyl-ACP + NADP+ in the cytosol. 8-methyl-3-oxo-nonanoyl-ACPNADP+ oxidoreductase (EC 1.1.1.100), encoded by L230_RS20090.
- 8-methyl-trans-non-2-enoyl-ACP + H+ + NADH -> 8-methyl-nonanoyl-ACP + NAD+ in the cytosol. 8-methyl-trans-non-2-enoyl-ACPNAD+ oxidoreductase (A-specific) (EC 1.3.1.9), encoded by L230_RS18060.
- 8-methyl-nonanoyl-ACP + H+ + Malonyl-[acyl-carrier protein] -> 10-methyl-3-oxo-undecanoyl-ACP + acyl carrier protein + CO2 in the cytosol. 8-methyl-nonanoyl-ACPmalonyl-[acyl-carrier-protein] C-acyltransferase (decarboxylating) (EC 2.3.1.41), encoded by L230_RS18195 and L230_RS18190.
- 10-methyl-3-oxo-undecanoyl-ACP + H+ + NADPH <-> 10-methyl-3-hydroxy-undecanoyl-ACP + NADP+ in the cytosol. 10-methyl-3-oxo-undecanoyl-ACPNADP+ oxidoreductase (EC 1.1.1.100), encoded by L230_RS20090.
- 2-methylcrotonoyl-CoA(4-) + H2O <-> (2S,3S)-3-hydroxy-2-methylbutanoyl-CoA(4-) in the cytosol. 2-Methylprop-2-enoyl-CoA (2-Methylbut-2-enoyl-CoA) (EC 4.2.1.17), encoded by L230_RS22390.
- (2S,3S)-3-hydroxy-2-methylbutanoyl-CoA(4-) + NAD+ <-> 2-methylacetoacetyl-CoA(4-) + H+ + NADH in the cytosol. 3-hydroxyacyl-CoA dehydrogenase (2-Methylacetoacetyl-CoA) (EC 1.1.1.35), encoded by (L230_RS16740 or L230_RS22390) and L230_RS22390.
- ATP + CoA + tetradecanoate (n-C14:0) -> AMP + Diphosphate + Tetradecanoyl-CoA (n-C14:0CoA) in the cytosol. Fatty-Acid- Coenzyme A Ligase (Tetradecanoate) (EC 6.2.1.3), encoded by L230_RS22400 or L230_RS17740 or L230_RS22135.
- ATP + CoA + Hexadecanoate (n-C16:0) -> AMP + Palmitoyl-CoA (n-C16:0CoA) + Diphosphate in the cytosol. C160 Fatty Acid Activation (EC 6.2.1.3), encoded by L230_RS17740 or L230_RS22400 or L230_RS22135.
- ATP + CoA + Hexadecenoate (n-C16:1) <-> AMP + Hexadecenoyl-CoA (n-C16:1CoA) + Diphosphate in the cytosol. Fatty-Acid- Coenzyme A Ligase (Hexadecenoate), encoded by L230_RS17740 or L230_RS22400 or L230_RS22135.
- ATP + CoA + octadecanoate (n-C18:0) -> AMP + Diphosphate + Stearoyl-CoA (n-C18:0CoA) in the cytosol. C180 Fatty Acid Activation (EC 6.2.1.3), encoded by L230_RS17740 or L230_RS22400 or L230_RS22135.
- ATP + CoA + octadecenoate (n-C18:1) -> AMP + Octadecenoyl-CoA (n-C18:1CoA) + Diphosphate in the cytosol. C181 Fatty Acid Activation (EC 6.2.1.3), encoded by L230_RS17740 or L230_RS22400 or L230_RS22135.
- ATP + CoA + Fatty acid (Anteiso-C15:0) <-> fa4coa,Anteiso-C15:0 CoA Anteisopentadecanoyl-CoA + AMP + Diphosphate in the cytosol. fatty-acid--CoA ligase (ANTEISO15) (EC 6.2.1.3), encoded by L230_RS22400 or L230_RS17740 or L230_RS22135.
- ATP + CoA + Fatty acid (Anteiso-C17:0) <-> fa12coa,Anteiso-C17:0 CoA Anteisoheptadecanoyl-CoA + AMP + Diphosphate in the cytosol. fatty-acid--CoA ligase (ANTEISO17) (EC 6.2.1.3), encoded by L230_RS22400 or L230_RS17740 or L230_RS22135.
- ATP + CoA + Fatty acid (Iso-C14:0) <-> AMP + fa1coa,Iso-C14:0 CoA Isotetradecanoyl-CoA + Diphosphate in the cytosol. fatty-acid--CoA ligase (ISO14) (EC 6.2.1.3), encoded by L230_RS22400 or L230_RS17740 or L230_RS22135.
- ATP + CoA + Fatty acid (Iso-C15:0) <-> AMP + fa3coa,Iso-C15:0 CoA Isopentadecanoyl-CoA + Diphosphate in the cytosol. fatty-acid--CoA ligase (ISO15) (EC 6.2.1.3), encoded by L230_RS22135 or L230_RS17740 or L230_RS22400.
- ATP + CoA + Fatty acid (iso-C16:0) <-> AMP + fa6coa,Iso-C16:0 CoA Isohexadecanoyl-CoA + Diphosphate in the cytosol. fatty-acid--CoA ligase (ISO16) (EC 6.2.1.3), encoded by L230_RS17740 or L230_RS22400 or L230_RS22135.
- ATP + CoA + Fatty acid (Iso-C17:0) <-> AMP + fa11coa, Iso-C17:0 CoA Isoheptadecanoyl-CoA + Diphosphate in the cytosol. fatty-acid--CoA ligase (ISO17) (EC 6.2.1.3), encoded by L230_RS22135 or L230_RS22400 or L230_RS17740.
- Acetoacetyl-CoA + H+ + NADH <-> (S)-3-hydroxybutanoyl-CoA(4-) + NAD+ in the cytosol. 3-hydroxyacyl-CoA dehydrogenase (acetoacetyl-CoA) (EC 1.1.1.35), encoded by (L230_RS16740 or L230_RS22390) and L230_RS22390.
- 3-Oxohexanoyl-CoA + H+ + NADH <-> (S)-3-Hydroxyhexanoyl-CoA + NAD+ in the cytosol. 3-hydroxyacyl-CoA dehydrogenase (3-oxohexanoyl-CoA) (EC 1.1.1.35), encoded by L230_RS22390 and (L230_RS22390 or L230_RS16740).
- 3-Oxooctanoyl-CoA + H+ + NADH <-> (S)-3-Hydroxyoctanoyl-CoA + NAD+ in the cytosol. 3-hydroxyacyl-CoA dehydrogenase (3-oxooctanoyl-CoA) (EC 1.1.1.35), encoded by L230_RS22390 and (L230_RS16740 or L230_RS22390).
- 3-Oxodecanoyl-CoA + H+ + NADH <-> (S)-3-Hydroxydecanoyl-CoA + NAD+ in the cytosol. 3-hydroxyacyl-CoA dehydrogenase (3-oxodecanoyl-CoA) (EC 1.1.1.35), encoded by (L230_RS22390 or L230_RS16740) and L230_RS22390.
- 3-Oxododecanoyl-CoA + H+ + NADH <-> (S)-3-Hydroxydodecanoyl-CoA + NAD+ in the cytosol. 3-hydroxyacyl-CoA dehydrogenase (3-oxododecanoyl-CoA) (EC 1.1.1.35), encoded by (L230_RS22390 or L230_RS16740) and L230_RS22390.
- 3-Oxotetradecanoyl-CoA + H+ + NADH <-> (S)-3-Hydroxytetradecanoyl-CoA + NAD+ in the cytosol. 3-hydroxyacyl-CoA dehydrogenase (3-oxotetradecanoyl-CoA) (EC 1.1.1.35), encoded by L230_RS22390 and (L230_RS22390 or L230_RS16740).
- 3-oxopalmitoyl-CoA(4-) + H+ + NADH <-> (S)-3-Hydroxyhexadecanoyl-CoA + NAD+ in the cytosol. 3-hydroxyacyl-CoA dehydrogenase (3-oxohexadecanoyl-CoA) (EC 1.1.1.35), encoded by L230_RS22390 and (L230_RS22390 or L230_RS16740).
- (3S)-3-Hydroxyadipyl-CoA + NAD+ -> H+ + NADH + 3-Oxoadipyl-CoA in the cytosol. 3-hydroxyadipyl-CoA dehydrogenase (NADH) (EC 1.1.1.35), encoded by (L230_RS22390 or L230_RS16740) and L230_RS22390.
- Acetyl-ACP + H+ + Malonyl-[acyl-carrier protein] -> acyl carrier protein + Acetoacetyl-ACP + CO2 in the cytosol. beta-ketoacyl-ACP synthase (EC 2.3.1.41), encoded by L230_RS18190 and L230_RS18195.
- Acetoacetyl-ACP + H+ + NADPH <-> (3R)-3-Hydroxyacyl-[acyl-carrier protein] + NADP+ in the cytosol. 3-oxoacyl-[acyl-carrier-protein] reductase (n-C4:0) (EC 1.1.1.100), encoded by L230_RS20090.
- (3R)-3-Hydroxyacyl-[acyl-carrier protein] -> But-2-enoyl-[acyl-carrier protein] + H2O in the cytosol. 3-hydroxyacyl-[acyl-carrier-protein] dehydratase (n-C4:0) (EC 4.2.1.59), no gene assigned.
- But-2-enoyl-[acyl-carrier protein] + H+ + NADH -> Butyryl-ACP (n-C4:0ACP) + NAD+ in the cytosol. enoyl-[acyl-carrier-protein] reductase (NADH) (n-C4:0) (EC 1.3.1.9), encoded by L230_RS18060.
- Butyryl-ACP (n-C4:0ACP) + H+ + Malonyl-[acyl-carrier protein] -> 3-Oxohexanoyl-[acyl-carrier protein] + acyl carrier protein + CO2 in the cytosol. 3-oxoacyl-[acyl-carrier-protein] synthase (n-C6:0) (EC 2.3.1.41), encoded by L230_RS18190 and L230_RS18195.
- 3-Oxohexanoyl-[acyl-carrier protein] + H+ + NADPH <-> (R)-3-Hydroxyhexanoyl-[acyl-carrier protein] + NADP+ in the cytosol. 3-oxoacyl-[acyl-carrier-protein] reductase (n-C6:0) (EC 1.1.1.100), encoded by L230_RS20090.
- (R)-3-Hydroxyhexanoyl-[acyl-carrier protein] -> H2O + trans-Hex-2-enoyl-[acyl-carrier protein] in the cytosol. 3-hydroxyacyl-[acyl-carrier-protein] dehydratase (n-C6:0) (EC 4.2.1.59), no gene assigned.
- H+ + NADH + trans-Hex-2-enoyl-[acyl-carrier protein] -> Hexanoyl-ACP (n-C6:0ACP) + NAD+ in the cytosol. enoyl-[acyl-carrier-protein] reductase (NADH) (n-C6:0) (EC 1.3.1.9), encoded by L230_RS18060.
- H+ + Hexanoyl-ACP (n-C6:0ACP) + Malonyl-[acyl-carrier protein] -> 3-Oxooctanoyl-[acyl-carrier protein] + acyl carrier protein + CO2 in the cytosol. 3-oxoacyl-[acyl-carrier-protein] synthase (n-C8:0) (EC 2.3.1.41), encoded by L230_RS18195 and L230_RS18190.
- 3-Oxooctanoyl-[acyl-carrier protein] + H+ + NADPH <-> (R)-3-Hydroxyoctanoyl-[acyl-carrier protein] + NADP+ in the cytosol. 3-oxoacyl-[acyl-carrier-protein] reductase (n-C8:0) (EC 1.1.1.100), encoded by L230_RS20090.
- (R)-3-Hydroxyoctanoyl-[acyl-carrier protein] -> H2O + trans-Oct-2-enoyl-[acyl-carrier protein] in the cytosol. 3-hydroxyacyl-[acyl-carrier-protein] dehydratase (n-C8:0) (EC 4.2.1.59), no gene assigned.
- H+ + NADH + trans-Oct-2-enoyl-[acyl-carrier protein] -> NAD+ + Octanoyl-ACP (n-C8:0ACP) in the cytosol. enoyl-[acyl-carrier-protein] reductase (NADH) (n-C8:0) (EC 1.3.1.9), encoded by L230_RS18060.
- H+ + Malonyl-[acyl-carrier protein] + Octanoyl-ACP (n-C8:0ACP) -> 3-Oxodecanoyl-[acyl-carrier protein] + acyl carrier protein + CO2 in the cytosol. 3-oxoacyl-[acyl-carrier-protein] synthase (n-C10:0) (EC 2.3.1.41), encoded by L230_RS18195 and L230_RS18190.
- 3-Oxodecanoyl-[acyl-carrier protein] + H+ + NADPH <-> (R)-3-Hydroxydecanoyl-[acyl-carrier protein] + NADP+ in the cytosol. 3-oxoacyl-[acyl-carrier-protein] reductase (n-C10:0) (EC 1.1.1.100), encoded by L230_RS20090.
- (R)-3-Hydroxydecanoyl-[acyl-carrier protein] -> H2O + trans-Dec-2-enoyl-[acyl-carrier protein] in the cytosol. 3-hydroxyacyl-[acyl-carrier-protein] dehydratase (n-C10:0) (EC 4.2.1.59), no gene assigned.
- H+ + NADH + trans-Dec-2-enoyl-[acyl-carrier protein] -> Decanoyl-ACP (n-C10:0ACP) + NAD+ in the cytosol. enoyl-[acyl-carrier-protein] reductase (NADH) (n-C10:0) (EC 1.3.1.9), encoded by L230_RS18060.
- Decanoyl-ACP (n-C10:0ACP) + H+ + Malonyl-[acyl-carrier protein] -> 3-Oxododecanoyl-[acyl-carrier protein] + acyl carrier protein + CO2 in the cytosol. 3-oxoacyl-[acyl-carrier-protein] synthase (n-C12:0) (EC 2.3.1.41), encoded by L230_RS18195 and L230_RS18190.
- 3-Oxododecanoyl-[acyl-carrier protein] + H+ + NADPH <-> (R)-3-Hydroxydodecanoyl-[acyl-carrier protein] + NADP+ in the cytosol. 3-oxoacyl-[acyl-carrier-protein] reductase (n-C12:0) (EC 1.1.1.100), encoded by L230_RS20090.
- (R)-3-Hydroxydodecanoyl-[acyl-carrier protein] -> H2O + trans-Dodec-2-enoyl-[acyl-carrier protein] in the cytosol. 3-hydroxyacyl-[acyl-carrier-protein] dehydratase (n-C12:0) (EC 4.2.1.59), no gene assigned.
- H+ + NADH + trans-Dodec-2-enoyl-[acyl-carrier protein] -> Dodecanoyl-ACP (n-C12:0ACP) + NAD+ in the cytosol. enoyl-[acyl-carrier-protein] reductase (NADH) (n-C12:0) (EC 1.3.1.9), encoded by L230_RS18060.
- Dodecanoyl-ACP (n-C12:0ACP) + H+ + Malonyl-[acyl-carrier protein] -> 3-Oxotetradecanoyl-[acyl-carrier protein] + acyl carrier protein + CO2 in the cytosol. 3-oxoacyl-[acyl-carrier-protein] synthase (n-C14:0) (EC 2.3.1.41), encoded by L230_RS18190 and L230_RS18195.
- 3-Oxotetradecanoyl-[acyl-carrier protein] + H+ + NADPH <-> (R)-3-Hydroxytetradecanoyl-[acyl-carrier protein] + NADP+ in the cytosol. 3-oxoacyl-[acyl-carrier-protein] reductase (n-C14:0) (EC 1.1.1.100), encoded by L230_RS20090.
- (R)-3-Hydroxytetradecanoyl-[acyl-carrier protein] -> H2O + trans-Tetradec-2-enoyl-[acyl-carrier protein] in the cytosol. 3-hydroxyacyl-[acyl-carrier-protein] dehydratase (n-C14:0) (EC 4.2.1.59), no gene assigned.
- H+ + NADH + trans-Tetradec-2-enoyl-[acyl-carrier protein] -> Myristoyl-ACP (n-C14:0ACP) + NAD+ in the cytosol. enoyl-[acyl-carrier-protein] reductase (NADH) (n-C14:0) (EC 1.3.1.9), encoded by L230_RS18060.
- H+ + Malonyl-[acyl-carrier protein] + Myristoyl-ACP (n-C14:0ACP) -> 3-Oxohexadecanoyl-[acyl-carrier protein] + acyl carrier protein + CO2 in the cytosol. 3-oxoacyl-[acyl-carrier-protein] synthase (n-C16:0) (EC 2.3.1.41), encoded by L230_RS18195 and L230_RS18190.
- 3-Oxohexadecanoyl-[acyl-carrier protein] + H+ + NADPH <-> R-3-hydroxypalmitoyl-[acyl-carrier protein] + NADP+ in the cytosol. 3-oxoacyl-[acyl-carrier-protein] reductase (n-C16:0) (EC 1.1.1.100), encoded by L230_RS20090.
- R-3-hydroxypalmitoyl-[acyl-carrier protein] -> H2O + trans-Hexadec-2-enoyl-[acyl-carrier protein] in the cytosol. 3-hydroxyacyl-[acyl-carrier-protein] dehydratase (n-C16:0) (EC 4.2.1.59), no gene assigned.
- H+ + NADH + trans-Hexadec-2-enoyl-[acyl-carrier protein] -> NAD+ + Palmitoyl-ACP (n-C16:0ACP) in the cytosol. enoyl-[acyl-carrier-protein] reductase (NADH) (n-C16:0) (EC 1.3.1.9), encoded by L230_RS18060.
- H+ + Malonyl-[acyl-carrier protein] + Palmitoyl-ACP (n-C16:0ACP) -> 3-Oxooctadecanoyl-[acyl-carrier protein] + acyl carrier protein + CO2 in the cytosol. 3-oxoacyl-[acyl-carrier-protein] synthase (n-C18:0) (EC 2.3.1.41), encoded by L230_RS18195 and L230_RS18190.
- 3-Oxooctadecanoyl-[acyl-carrier protein] + H+ + NADPH <-> (R)-3-Hydroxyoctadecanoyl-[acyl-carrier protein] + NADP+ in the cytosol. 3-oxoacyl-[acyl-carrier-protein] reductase (n-C18:0) (EC 1.1.1.100), encoded by L230_RS20090.
- (R)-3-Hydroxyoctadecanoyl-[acyl-carrier protein] -> H2O + trans-octadec-2-enoyl-[acyl-carrier protein] in the cytosol. 3-hydroxyacyl-[acyl-carrier-protein] dehydratase (n-C18:0) (EC 4.2.1.59), no gene assigned.
- H+ + NADH + trans-octadec-2-enoyl-[acyl-carrier protein] -> NAD+ + Octadecanoyl-ACP (n-C18:0ACP) in the cytosol. enoyl-[acyl-carrier-protein] reductase (NADH) (n-C18:0) (EC 1.3.1.9), encoded by L230_RS18060.

Genes: L230_RS20090, L230_RS18195, L230_RS18190, L230_RS16435, L230_RS22115, L230_RS18060, L230_RS22390, L230_RS22400, L230_RS17740, L230_RS22135, L230_RS16740